AGORA2 Streptococcus salivarius SK126: Tyrosine metabolism
Organism: Streptococcus salivarius SK126
5 reactions and 17 genes.

1. 3, 4-Dihydroxyphenylethyleneglycol:NAD+ Oxidoreductase, EC 1.1.1.1
   3,4-Dihydroxymandelaldehyde + H+ + NADH <-> 3,4-Dihydroxyphenylethyleneglycol + NAD+  (cytosol)
   Genes: STRSA0001_RS08100 or STRSA0001_RS06000 or STRSA0001_RS05395

2. prephenate dehydrogenase, EC 1.3.1.12
   NAD+ + Prephenate -> 3-(4-hydroxyphenyl)pyruvate + CO2 + NADH  (cytosol)
   Genes: 596322.3.1721_15.peg

3. Tyrosine Transaminase, EC 2.6.1.1, 2.6.1.5, 2.6.1.57, 2.6.1.9
   2-Oxoglutarate + L-tyrosine <-> 3-(4-hydroxyphenyl)pyruvate + L-glutamate  (cytosol)
   Genes: 596322.3.1113_21.peg or 596322.3.285_18.peg or 596322.3.427_20.peg or 596322.3.580_21.peg

4. PrephenateNADP+ oxidoreductase(decarboxylating), EC 1.3.1.13
   NADP+ + Prephenate -> 3-(4-hydroxyphenyl)pyruvate + CO2 + NADPH  (cytosol)
   Genes: WP_002886163.1 or STRSA0001_RS09005

5. ATP:[protein]-L-tyrosine O-phosphotransferase (receptor-type)
   ATP + H+ + Protein tyrosine <-> Protein Tyrosine Phosphate + ADP  (cytosol)
   Genes: WP_002884300.1 or WP_002885320.1 or WP_002885882.1 or WP_002885486.1 or WP_002885760.1 or WP_037605070.1 or STRSA0001_RS06515

Genes: STRSA0001_RS08100, STRSA0001_RS06000, STRSA0001_RS05395, 596322.3.1721_15.peg, WP_002886163.1, STRSA0001_RS09005, WP_002884300.1, WP_002885320.1, WP_002885882.1, WP_002885486.1, WP_002885760.1, WP_037605070.1, STRSA0001_RS06515, 596322.3.1113_21.peg, 596322.3.285_18.peg, 596322.3.427_20.peg, 596322.3.580_21.peg